# Microbial metabolism in diverse environments - Shewanella mesophila (part 2 of 2)
KEGG pathway smes01120
Organism: Shewanella mesophila (Prokaryotes > Bacteria > other Gammaproteobacteria > Shewanella)
Projected from a reference pathway through KEGG orthologs, so not all of it need apply to this organism.
Only part of this genome's gene assignments is listed here.

Further reactions
  Succinate semialdehyde <=> Succinate. Succinate semialdehyde + NADP+ + H2O <=> Succinate + NADPH + H+ (R00714, EC 1.2.1.16, 1.2.1.79). Catalysed by succinate-semialdehyde dehydrogenase / glutarate-semialdehyde dehydrogenase: K0I73_16040.
  L-Glutamate <=> L-Glutamine. 2 L-Glutamate + NADP+ <=> L-Glutamine + 2-Oxoglutarate + NADPH + H+ (R00114, EC 1.4.1.13). Catalysed by glutamate synthase (NADPH) large chain: gltB; glutamate synthase (NADPH) small chain: K0I73_14095.
  L-Glutamate <=> 2-Oxoglutarate. L-Glutamate + NAD+ + H2O <=> 2-Oxoglutarate + Ammonia + NADH + H+ (R00243, EC 1.4.1.2). Catalysed by glutamate dehydrogenase: K0I73_08405.
  2-Oxoglutarate <=> Succinyl-CoA. 2-Oxoglutarate + CoA + NAD+ <=> Succinyl-CoA + CO2 + NADH + H+ (R08549, EC 1.2.1.105). Catalysed by 2-oxoglutarate dehydrogenase E1 component: sucA (K0I73_07750); dihydrolipoyl dehydrogenase: lpdA; 2-oxoglutarate dehydrogenase E2 component (dihydrolipoamide succinyltransferase): odhB (K0I73_07755).
  4-Aminobutanoate <=> Succinate semialdehyde. 4-Aminobutanoate + 2-Oxoglutarate <=> Succinate semialdehyde + L-Glutamate (R01648, EC 2.6.1.19). Catalysed by 4-aminobutyrate aminotransferase / (S)-3-amino-2-methylpropionate transaminase / 5-aminovalerate transaminase: gabT.
  L-Glutamate <=> L-Glutamyl-tRNA(Glu). tRNA(Glu) + L-Glutamate + ATP <=> L-Glutamyl-tRNA(Glu) + Diphosphate + AMP (R05578, EC 6.1.1.17). Catalysed by glutamyl-tRNA synthetase: gltX (K0I73_11980).
  L-Glutamyl-tRNA(Glu) <=> (S)-4-Amino-5-oxopentanoate. L-Glutamyl-tRNA(Glu) + NADPH + H+ <=> (S)-4-Amino-5-oxopentanoate + tRNA(Glu) + NADP+ (R04109, EC 1.2.1.70). Catalysed by glutamyl-tRNA reductase: hemA (K0I73_04940).
  (S)-4-Amino-5-oxopentanoate <=> 5-Aminolevulinate. 5-Aminolevulinate <=> (S)-4-Amino-5-oxopentanoate (R02272, EC 5.4.3.8). Catalysed by glutamate-1-semialdehyde 2,1-aminomutase: hemL (K0I73_14185).
  5-Aminolevulinate <=> Porphobilinogen. 2 5-Aminolevulinate <=> Porphobilinogen + 2 H2O (R00036, EC 4.2.1.24). Catalysed by porphobilinogen synthase: hemB (K0I73_02400), hemB (K0I73_17455).
  Porphobilinogen <=> Hydroxymethylbilane. 4 Porphobilinogen + H2O <=> Hydroxymethylbilane + 4 Ammonia (R00084, EC 2.5.1.61). Catalysed by hydroxymethylbilane synthase: hemC (K0I73_01480).
  Hydroxymethylbilane <=> Uroporphyrinogen III. Hydroxymethylbilane <=> Uroporphyrinogen III + H2O (R03165, EC 4.2.1.75). Catalysed by uroporphyrinogen-III synthase: K0I73_01475.
  Uroporphyrinogen III <=> Precorrin 2. 2 S-Adenosyl-L-methionine + Uroporphyrinogen III <=> 2 S-Adenosyl-L-homocysteine + Precorrin 2 (R03194, EC 2.1.1.107). Catalysed by uroporphyrin-III C-methyltransferase / precorrin-2 dehydrogenase / sirohydrochlorin ferrochelatase: cobA (K0I73_18890); uroporphyrin-III C-methyltransferase: cobA (K0I73_03640); uroporphyrin-III C-methyltransferase: K0I73_01470.
  Precorrin 2 <=> Sirohydrochlorin. Precorrin 2 + NAD+ <=> Sirohydrochlorin + NADH + H+ (R03947, EC 1.3.1.76). Catalysed by uroporphyrin-III C-methyltransferase / precorrin-2 dehydrogenase / sirohydrochlorin ferrochelatase: cobA.
  Isocitrate <=> Glyoxylate. Isocitrate <=> Succinate + Glyoxylate (R00479, EC 4.1.3.1). Catalysed by isocitrate/methylisocitrate lyase: aceA.
  Isocitrate <=> 2-Oxoglutarate. Isocitrate + NAD+ <=> 2-Oxoglutarate + CO2 + NADH + H+ (R00709, EC 1.1.1.41). Catalysed by isocitrate dehydrogenase (NAD+): K0I73_05595.
  3-Phospho-D-glycerate <=> 3-Phosphonooxypyruvate. 3-Phospho-D-glycerate + NAD+ <=> 3-Phosphonooxypyruvate + NADH + H+ (R01513, EC 1.1.1.95). Catalysed by D-3-phosphoglycerate dehydrogenase / 2-oxoglutarate reductase: serA (K0I73_16190).
  D-Fructose 6-phosphate <=> D-Erythrose 4-phosphate. D-Fructose 6-phosphate + Orthophosphate <=> Acetyl phosphate + D-Erythrose 4-phosphate + H2O (R00761, EC 4.1.2.22). Catalysed by xylulose-5-phosphate/fructose-6-phosphate phosphoketolase: K0I73_13800.
  D-Ribose 5-phosphate <=> 5-Phospho-alpha-D-ribose 1-diphosphate. ATP + D-Ribose 5-phosphate <=> AMP + 5-Phospho-alpha-D-ribose 1-diphosphate (R01049, EC 2.7.6.1). Catalysed by ribose-phosphate pyrophosphokinase: K0I73_04925.
  Glutaconyl-1-CoA <=> Crotonoyl-CoA. Glutaconyl-1-CoA <=> Crotonoyl-CoA + CO2 (R03028, EC 1.3.8.6, 7.2.4.5). Catalysed by carboxybiotin decarboxylase: K0I73_13080.
  L-Serine <=> O-Acetyl-L-serine. L-Serine + Acetyl-CoA <=> O-Acetyl-L-serine + CoA (R00586, EC 2.3.1.30). Catalysed by serine O-acetyltransferase: cysE (K0I73_10945).
  Hydrogen sulfide + O-Acetyl-L-serine <=> Acetate + L-Cysteine. O-Acetyl-L-serine + Hydrogen sulfide <=> L-Cysteine + Acetate (R00897, EC 2.5.1.47). Catalysed by cysteine synthase: cysK (K0I73_07400), K0I73_08895.
  L-Serine <=> 5,10-Methylenetetrahydromethanopterin. L-Serine + 5,6,7,8-Tetrahydromethanopterin <=> 5,10-Methylenetetrahydromethanopterin + Glycine + H2O (R09099, EC 2.1.2.1). Catalysed by glycine hydroxymethyltransferase: K0I73_13325.
  2-Phospho-D-glycerate <=> 3-Phospho-D-glycerate (R01518, EC 5.4.2.12). Catalysed by 2,3-bisphosphoglycerate-independent phosphoglycerate mutase: gpmM (K0I73_18805).
  alpha-D-Glucose 6-phosphate <=> beta-D-Fructose 6-phosphate (R02740, EC 5.3.1.9). Catalysed by glucose-6-phosphate isomerase: pgi.
  Homogentisate <=> 4-Maleylacetoacetate. Homogentisate + Oxygen <=> 4-Maleylacetoacetate (R02519, EC 1.13.11.5). Catalysed by homogentisate 1,2-dioxygenase: K0I73_10280.
  4-Maleylacetoacetate <=> 4-Fumarylacetoacetate (R03181, EC 5.2.1.2). Catalysed by maleylacetoacetate isomerase: maiA (K0I73_12060).
  4-Hydroxybenzoate <=> Phenol. 4-Hydroxybenzoate <=> Phenol + CO2 (R01238, EC 4.1.1.61). Catalysed by flavin prenyltransferase: K0I73_15885.
  Formate <=> CO2. Formate + NAD+ <=> H+ + CO2 + NADH (R00519, EC 1.17.1.9). Catalysed by formate dehydrogenase major subunit: K0I73_00275, K0I73_00295, fdhF (K0I73_15055); formate dehydrogenase iron-sulfur subunit: fdh3B (K0I73_00280), fdh3B (K0I73_00300).
  S-(Hydroxymethyl)glutathione <=> S-Formylglutathione. S-(Hydroxymethyl)glutathione + NAD+ <=> S-Formylglutathione + NADH + H+ (R06983, EC 1.1.1.284). Catalysed by S-(hydroxymethyl)glutathione dehydrogenase / alcohol dehydrogenase: K0I73_11470.
  S-Formylglutathione <=> Formate. S-Formylglutathione + H2O <=> Formate + Glutathione (R00527, EC 3.1.2.12). Catalysed by S-formylglutathione hydrolase: fghA (K0I73_11465).
  Methylamine <=> N-Methyl-L-glutamate. Methylamine + L-Glutamate <=> Ammonia + N-Methyl-L-glutamate (R01586, EC 2.1.1.21). Catalysed by methylamine---glutamate N-methyltransferase subunit C: K0I73_04500.
  D-Gluconic acid <=> 2-Keto-D-gluconic acid. D-Gluconic acid + FAD <=> 2-Keto-D-gluconic acid + FADH2 (R01741, EC 1.1.99.3). Catalysed by gluconate 2-dehydrogenase gamma chain: K0I73_04505.
  L-Aspartate 4-semialdehyde <=> (2S,4S)-4-Hydroxy-2,3,4,5-tetrahydrodipicolinate. L-Aspartate 4-semialdehyde + Pyruvate <=> (2S,4S)-4-Hydroxy-2,3,4,5-tetrahydrodipicolinate + H2O (R10147, EC 4.3.3.7). Catalysed by 4-hydroxy-tetrahydrodipicolinate synthase: dapA (K0I73_08645).
  3-Hydroxypimeloyl-CoA <=> 3-Oxopimeloyl-CoA. 3-Hydroxypimeloyl-CoA + NAD+ <=> 3-Oxopimeloyl-CoA + NADH + H+ (R05305, EC 1.1.1.35). Catalysed by 3-hydroxyacyl-CoA dehydrogenase / enoyl-CoA hydratase / 3-hydroxybutyryl-CoA epimerase: fadJ; 3-hydroxyacyl-CoA dehydrogenase / enoyl-CoA hydratase / 3-hydroxybutyryl-CoA epimerase / enoyl-CoA isomerase: fadB.
  3-Oxopimeloyl-CoA <=> Glutaryl-CoA. 3-Oxopimeloyl-CoA + CoA <=> Glutaryl-CoA + Acetyl-CoA (R05586, EC 2.3.1.16). Catalysed by acetyl-CoA acyltransferase: fadA, fadI.
  Ammonia <=> L-Glutamine. ATP + L-Glutamate + Ammonia <=> ADP + Orthophosphate + L-Glutamine (R00253, EC 6.3.1.2). Catalysed by glutamine synthetase: K0I73_14320, glnA (K0I73_17465).
  Dimethyl sulfide <=> Dimethyl sulfoxide. Dimethyl sulfide + Menaquinone + H2O <=> Dimethyl sulfoxide + Menaquinol (R09501, EC 1.8.5.3). Catalysed by anaerobic dimethyl sulfoxide reductase subunit A: K0I73_04050; anaerobic dimethyl sulfoxide reductase subunit B: dmsB (K0I73_04055).
  Acrylic acid <=> Acrylamide. Acrylic acid + Ammonia <=> Acrylamide + H2O (R05551, EC 3.5.1.4). Catalysed by amidase: K0I73_01890.
  3'-Phosphoadenylyl sulfate <=> Adenylyl sulfate. 3'-Phosphoadenylyl sulfate + H2O <=> Adenylyl sulfate + Orthophosphate (R00508, EC 3.1.3.7). Catalysed by 3'(2'), 5'-bisphosphate nucleotidase: cysQ (K0I73_00550), cysQ (K0I73_12120).
  O-Succinyl-L-homoserine + Hydrogen sulfide <=> L-Homocysteine + Succinate (R01288, EC 2.5.1.48). Catalysed by cystathionine gamma-synthase: metB (K0I73_16535).
  Thiosulfate <=> Sulfite. Thiosulfate + Cyanide ion <=> Sulfite + Thiocyanate (R01931, EC 2.8.1.1). Catalysed by thiosulfate/3-mercaptopyruvate sulfurtransferase: K0I73_14340; thiosulfate sulfurtransferase: glpE (K0I73_18380); thiosulfate sulfurtransferase: K0I73_07090, K0I73_17315.
  Thiosulfate <=> Hydrogen sulfide. Thiosulfate + Menaquinol <=> Sulfite + Hydrogen sulfide + Menaquinone (R10149, EC 1.8.5.5). Catalysed by thiosulfate reductase / polysulfide reductase chain A: phsA (K0I73_16585).
  Thiosulfate <=> Tetrathionate. Tetrathionate + 2 e- <=> 2 Thiosulfate (R10150). Catalysed by tetrathionate reductase subunit A: ttrA (K0I73_16370); tetrathionate reductase subunit B: K0I73_16375.
  D-Glucose 1-phosphate <=> UDP-glucose. UTP + D-Glucose 1-phosphate <=> Diphosphate + UDP-glucose (R00289, EC 2.7.7.9). Catalysed by UTP--glucose-1-phosphate uridylyltransferase: galU (K0I73_12085), galU (K0I73_12225).
  UDP-glucose <=> UDP-glucuronate. UDP-glucose + H2O + 2 NAD+ <=> UDP-glucuronate + 2 NADH + 2 H+ (R00286, EC 1.1.1.22). Catalysed by UDPglucose 6-dehydrogenase: K0I73_12230.
  O-Phospho-L-serine <=> L-Serine. O-Phospho-L-serine + H2O <=> L-Serine + Orthophosphate (R00582, EC 3.1.3.3). Catalysed by phosphoserine phosphatase: serB (K0I73_05395).
  (R)-Lactate <=> Pyruvate. (R)-Lactate + NAD+ <=> Pyruvate + NADH + H+ (R00704, EC 1.1.1.28). Catalysed by D-lactate dehydrogenase: K0I73_15160.
  Ethanol <=> Acetaldehyde. Ethanol + NAD+ <=> Acetaldehyde + NADH + H+ (R00754, EC 1.1.1.1). Catalysed by S-(hydroxymethyl)glutathione dehydrogenase / alcohol dehydrogenase: K0I73_11470; acetaldehyde dehydrogenase / alcohol dehydrogenase: adhE; alcohol dehydrogenase: yiaY (K0I73_13390).
  D-Fructose 1-phosphate <=> Glycerone phosphate. D-Fructose 1-phosphate <=> Glycerone phosphate + D-Glyceraldehyde (R02568, EC 4.1.2.13). Catalysed by fructose-bisphosphate aldolase, class II: fba.
  alpha-D-Glucose <=> beta-D-Glucose (R01602, EC 5.1.3.3). Catalysed by aldose 1-epimerase: K0I73_16470.
  D-Glucose 1-phosphate <=> alpha-D-Glucose 6-phosphate (R00959, EC 5.4.2.2). Catalysed by phosphoglucomutase: pgm (K0I73_09720).
  Butanal <=> Butanoyl-CoA. Butanal + CoA + NAD+ <=> Butanoyl-CoA + NADH + H+ (R01172, EC 1.2.1.10). Catalysed by acetaldehyde dehydrogenase / alcohol dehydrogenase: adhE.
  Butanoyl-CoA <=> Crotonoyl-CoA. Butanoyl-CoA + NAD+ <=> Crotonoyl-CoA + NADH + H+ (R01171, EC 1.3.1.44). Catalysed by enoyl-[acyl-carrier protein] reductase / trans-2-enoyl-CoA reductase (NAD+): K0I73_06810.
  Benzoyl phosphate <=> Benzoate. Benzoyl phosphate + H2O <=> Benzoate + Orthophosphate (R01421, EC 3.6.1.7). Catalysed by acylphosphatase: K0I73_07635.
  Pyridoxamine <=> Pyridoxal. Pyridoxamine + H2O + Oxygen <=> Pyridoxal + Ammonia + Hydrogen peroxide (R01710, EC 1.4.3.5). Catalysed by pyridoxamine 5'-phosphate oxidase: pdxH (K0I73_07605).
  Pyridoxine <=> Pyridoxal. Pyridoxine + Oxygen <=> Pyridoxal + Hydrogen peroxide (R01711, EC 1.4.3.5). Catalysed by pyridoxamine 5'-phosphate oxidase: pdxH.
  L-Homoserine <=> O-Phospho-L-homoserine. ATP + L-Homoserine <=> ADP + O-Phospho-L-homoserine (R01771, EC 2.7.1.39). Catalysed by homoserine kinase: thrB (K0I73_13845).
  O-Phospho-L-homoserine <=> L-Threonine. O-Phospho-L-homoserine + H2O <=> L-Threonine + Orthophosphate (R01466, EC 4.2.3.1). Catalysed by threonine synthase: thrC (K0I73_13840).
  L-Threonine <=> Glycine. L-Threonine <=> Glycine + Acetaldehyde (R00751, EC 4.1.2.48). Catalysed by threonine aldolase: ltaE (K0I73_13430).
  L-Homoserine <=> L-Aspartate 4-semialdehyde. L-Homoserine + NAD+ <=> L-Aspartate 4-semialdehyde + NADH + H+ (R01773, EC 1.1.1.3). Catalysed by bifunctional aspartokinase / homoserine dehydrogenase 1: thrA; bifunctional aspartokinase / homoserine dehydrogenase 2: K0I73_16530.
  L-Homoserine <=> L-Aspartate 4-semialdehyde. L-Homoserine + NADP+ <=> L-Aspartate 4-semialdehyde + NADPH + H+ (R01775, EC 1.1.1.3). Catalysed by bifunctional aspartokinase / homoserine dehydrogenase 1: thrA; bifunctional aspartokinase / homoserine dehydrogenase 2: K0I73_16530.
  L-Homoserine <=> O-Succinyl-L-homoserine. Succinyl-CoA + L-Homoserine <=> CoA + O-Succinyl-L-homoserine (R01777, EC 2.3.1.46). Catalysed by homoserine O-succinyltransferase/O-acetyltransferase: metA (K0I73_06580).
  Trimethylamine N-oxide <=> Trimethylamine. Trimethylamine + 2 Ferricytochrome c + H2O <=> Trimethylamine N-oxide + 2 Ferrocytochrome c + 2 H+ (R02560, EC 1.7.2.3). Catalysed by trimethylamine-N-oxide reductase (cytochrome c): torA (K0I73_04735).
  N-Succinyl-LL-2,6-diaminoheptanedioate <=> LL-2,6-Diaminoheptanedioate. N-Succinyl-LL-2,6-diaminoheptanedioate + H2O <=> Succinate + LL-2,6-Diaminoheptanedioate (R02734, EC 3.5.1.18). Catalysed by succinyl-diaminopimelate desuccinylase: dapE (K0I73_09970).
  LL-2,6-Diaminoheptanedioate <=> meso-2,6-Diaminoheptanedioate (R02735, EC 5.1.1.7). Catalysed by diaminopimelate epimerase: dapF (K0I73_01505).
  meso-2,6-Diaminoheptanedioate <=> L-Lysine. meso-2,6-Diaminoheptanedioate <=> L-Lysine + CO2 (R00451, EC 4.1.1.20). Catalysed by diaminopimelate decarboxylase: lysA (K0I73_01500).
  2-Carboxy-2,5-dihydro-5-oxofuran-2-acetate <=> 2-Oxo-2,3-dihydrofuran-5-acetate. 2-Carboxy-2,5-dihydro-5-oxofuran-2-acetate <=> 2-Oxo-2,3-dihydrofuran-5-acetate + CO2 (R03470, EC 4.1.1.44). Catalysed by 4-carboxymuconolactone decarboxylase: K0I73_05740, K0I73_18155.
  3-Hydroxy-3-(4-methylpent-3-en-1-yl)glutaryl-CoA <=> 7-Methyl-3-oxo-6-octenoyl-CoA. 3-Hydroxy-3-(4-methylpent-3-en-1-yl)glutaryl-CoA <=> 7-Methyl-3-oxo-6-octenoyl-CoA + Acetate (R08090, EC 4.1.3.4). Catalysed by hydroxymethylglutaryl-CoA lyase: K0I73_06480.
  7-Methyl-3-oxo-6-octenoyl-CoA <=> 5-Methylhex-4-enoyl-CoA + Acetyl-CoA. 7-Methyl-3-oxo-6-octenoyl-CoA + CoA <=> 5-Methylhex-4-enoyl-CoA + Acetyl-CoA (R08091, EC 2.3.1.16). Catalysed by acetyl-CoA acyltransferase: fadA, fadI.
  (2E)-5-Methylhexa-2,4-dienoyl-CoA <=> 3-Hydroxy-5-methylhex-4-enoyl-CoA. (2E)-5-Methylhexa-2,4-dienoyl-CoA + H2O <=> 3-Hydroxy-5-methylhex-4-enoyl-CoA (R08093, EC 4.2.1.17). Catalysed by 3-hydroxyacyl-CoA dehydrogenase / enoyl-CoA hydratase / 3-hydroxybutyryl-CoA epimerase: fadJ; 3-hydroxyacyl-CoA dehydrogenase / enoyl-CoA hydratase / 3-hydroxybutyryl-CoA epimerase / enoyl-CoA isomerase: fadB.
  3-Hydroxy-5-methylhex-4-enoyl-CoA <=> 5-Methyl-3-oxo-4-hexenoyl-CoA. 3-Hydroxy-5-methylhex-4-enoyl-CoA + NAD+ <=> 5-Methyl-3-oxo-4-hexenoyl-CoA + NADH + H+ (R08094, EC 1.1.1.35). Catalysed by 3-hydroxyacyl-CoA dehydrogenase / enoyl-CoA hydratase / 3-hydroxybutyryl-CoA epimerase: fadJ; 3-hydroxyacyl-CoA dehydrogenase / enoyl-CoA hydratase / 3-hydroxybutyryl-CoA epimerase / enoyl-CoA isomerase: fadB.
  5-Methyl-3-oxo-4-hexenoyl-CoA <=> 3-Methylcrotonyl-CoA. 5-Methyl-3-oxo-4-hexenoyl-CoA + CoA <=> 3-Methylcrotonyl-CoA + Acetyl-CoA (R08095, EC 2.3.1.16). Catalysed by acetyl-CoA acyltransferase: fadA, fadI.
  O-Phospho-L-serine <=> 3-Phosphonooxypyruvate. O-Phospho-L-serine + 2-Oxoglutarate <=> 3-Phosphonooxypyruvate + L-Glutamate (R04173, EC 2.6.1.52). Catalysed by phosphoserine aminotransferase: serC (K0I73_09195).
  2,3,4,5-Tetrahydrodipicolinate <=> (2S,4S)-4-Hydroxy-2,3,4,5-tetrahydrodipicolinate. 2,3,4,5-Tetrahydrodipicolinate + NAD+ + H2O <=> (2S,4S)-4-Hydroxy-2,3,4,5-tetrahydrodipicolinate + NADH + H+ (R04198, EC 1.17.1.8). Catalysed by 4-hydroxy-tetrahydrodipicolinate reductase: dapB (K0I73_05235).
  2,3,4,5-Tetrahydrodipicolinate <=> (2S,4S)-4-Hydroxy-2,3,4,5-tetrahydrodipicolinate. 2,3,4,5-Tetrahydrodipicolinate + NADP+ + H2O <=> (2S,4S)-4-Hydroxy-2,3,4,5-tetrahydrodipicolinate + NADPH + H+ (R04199, EC 1.17.1.8). Catalysed by 4-hydroxy-tetrahydrodipicolinate reductase: dapB.
  Protoanemonin <=> cis-Acetylacrylate. Protoanemonin + H2O <=> cis-Acetylacrylate (R05510, EC 3.1.1.45). Catalysed by carboxymethylenebutenolidase: K0I73_04305, K0I73_15155.
  2,3,4,5-Tetrahydrodipicolinate <=> N-Succinyl-2-L-amino-6-oxoheptanedioate. Succinyl-CoA + 2,3,4,5-Tetrahydrodipicolinate + H2O <=> CoA + N-Succinyl-2-L-amino-6-oxoheptanedioate (R04365, EC 2.3.1.117). Catalysed by 2,3,4,5-tetrahydropyridine-2,6-dicarboxylate N-succinyltransferase: dapD (K0I73_06165).
  N-Succinyl-LL-2,6-diaminoheptanedioate <=> N-Succinyl-2-L-amino-6-oxoheptanedioate. N-Succinyl-LL-2,6-diaminoheptanedioate + 2-Oxoglutarate <=> N-Succinyl-2-L-amino-6-oxoheptanedioate + L-Glutamate (R04475, EC 2.6.1.17). Catalysed by acetylornithine/N-succinyldiaminopimelate aminotransferase: K0I73_03190.
  cis-4-Carboxymethylenebut-2-en-4-olide <=> 2-Maleylacetate. cis-4-Carboxymethylenebut-2-en-4-olide + H2O <=> 2-Maleylacetate (R03893, EC 3.1.1.45). Catalysed by carboxymethylenebutenolidase: K0I73_04305, K0I73_15155.
  trans-3-Chloro-2-propene-1-ol <=> trans-3-Chloroallyl aldehyde. trans-3-Chloro-2-propene-1-ol + NAD+ <=> trans-3-Chloroallyl aldehyde + NADH + H+ (R05233, EC 1.1.1.1). Catalysed by S-(hydroxymethyl)glutathione dehydrogenase / alcohol dehydrogenase: K0I73_11470; acetaldehyde dehydrogenase / alcohol dehydrogenase: adhE; alcohol dehydrogenase: yiaY.
  cis-3-Chloro-2-propene-1-ol <=> cis-3-Chloroallyl aldehyde. cis-3-Chloro-2-propene-1-ol + NAD+ <=> cis-3-Chloroallyl aldehyde + NADH + H+ (R05234, EC 1.1.1.1). Catalysed by S-(hydroxymethyl)glutathione dehydrogenase / alcohol dehydrogenase: K0I73_11470; acetaldehyde dehydrogenase / alcohol dehydrogenase: adhE; alcohol dehydrogenase: yiaY.
  Benzoylacetyl-CoA <=> Benzoyl-CoA. Benzoylacetyl-CoA + CoA <=> Benzoyl-CoA + Acetyl-CoA (R05506, EC 2.3.1.16). Catalysed by acetyl-CoA acyltransferase: fadA, fadI.
  cis-2-Chloro-4-carboxymethylenebut-2-en-1,4-olide <=> 2-Chloromaleylacetate. cis-2-Chloro-4-carboxymethylenebut-2-en-1,4-olide + H2O <=> 2-Chloromaleylacetate (R05511, EC 3.1.1.45). Catalysed by carboxymethylenebutenolidase: K0I73_04305, K0I73_15155.
  trans-4-Carboxymethylenebut-2-en-4-olide <=> 2-Maleylacetate. trans-4-Carboxymethylenebut-2-en-4-olide + H2O <=> 2-Maleylacetate (R06838, EC 3.1.1.45). Catalysed by carboxymethylenebutenolidase: K0I73_04305, K0I73_15155.
  2,5-Dichloro-carboxymethylenebut-2-en-4-olide <=> 2,5-Dichloro-4-oxohex-2-enedioate. 2,5-Dichloro-carboxymethylenebut-2-en-4-olide + H2O <=> 2,5-Dichloro-4-oxohex-2-enedioate (R06835, EC 3.1.1.45). Catalysed by carboxymethylenebutenolidase: K0I73_04305, K0I73_15155.
  1-Hydroxymethylnaphthalene <=> 1-Naphthaldehyde. 1-Hydroxymethylnaphthalene + NAD+ <=> 1-Naphthaldehyde + NADH + H+ (R06917, EC 1.1.1.1). Catalysed by S-(hydroxymethyl)glutathione dehydrogenase / alcohol dehydrogenase: K0I73_11470; acetaldehyde dehydrogenase / alcohol dehydrogenase: adhE; alcohol dehydrogenase: yiaY.
  (2-Naphthyl)methanol <=> 2-Naphthaldehyde. (2-Naphthyl)methanol + NAD+ <=> 2-Naphthaldehyde + NADH + H+ (R06927, EC 1.1.1.1). Catalysed by S-(hydroxymethyl)glutathione dehydrogenase / alcohol dehydrogenase: K0I73_11470; acetaldehyde dehydrogenase / alcohol dehydrogenase: adhE; alcohol dehydrogenase: yiaY.
  2-Phenylacetamide <=> Phenylacetic acid. 2-Phenylacetamide + H2O <=> Phenylacetic acid + Ammonia (R02540, EC 3.5.1.4). Catalysed by amidase: K0I73_01890.
  Benzamide <=> Benzoate. Benzamide + H2O <=> Benzoate + Ammonia (R05590, EC 3.5.1.4). Catalysed by amidase: K0I73_01890.
  5-Fluoromuconolactone <=> 2-Maleylacetate. 5-Fluoromuconolactone + H2O <=> 2-Maleylacetate + Hydrofluoric acid (R08120, EC 3.1.1.45). Catalysed by carboxymethylenebutenolidase: K0I73_04305, K0I73_15155.
  4-Fluoromuconolactone <=> 2-Maleylacetate. 4-Fluoromuconolactone + H2O <=> 2-Maleylacetate + Hydrofluoric acid (R08121, EC 3.1.1.45). Catalysed by carboxymethylenebutenolidase: K0I73_04305, K0I73_15155.
  2,3,5-Trichlorodienelactone <=> 2,3,5-Trichloromaleylacetate. 2,3,5-Trichlorodienelactone + H2O <=> 2,3,5-Trichloromaleylacetate (R09136, EC 3.1.1.45). Catalysed by carboxymethylenebutenolidase: K0I73_04305, K0I73_15155.
  3-Chloro-2-methyldienelactone <=> 3-Chloro-2-methylmaleylacetate. 3-Chloro-2-methyldienelactone + H2O <=> 3-Chloro-2-methylmaleylacetate (R09220, EC 3.1.1.45). Catalysed by carboxymethylenebutenolidase: K0I73_04305, K0I73_15155.
  2-Chloro-5-methyl-cis-dienelactone <=> 2-Chloro-5-methylmaleylacetate. 2-Chloro-5-methyl-cis-dienelactone + H2O <=> 2-Chloro-5-methylmaleylacetate (R09222, EC 3.1.1.45). Catalysed by carboxymethylenebutenolidase: K0I73_04305, K0I73_15155.
  3,24-Dioxocholest-4-en-26-oyl-CoA <=> 3-Oxochol-4-en-24-oyl-CoA. 3,24-Dioxocholest-4-en-26-oyl-CoA + CoA <=> 3-Oxochol-4-en-24-oyl-CoA + Propanoyl-CoA (R13467, EC 2.3.1.16). Catalysed by acetyl-CoA acyltransferase: fadA, fadI.
  3,22-Dioxochol-4-en-24-oyl-CoA <=> 3-Oxopregnene-20-carboxyl-CoA. 3,22-Dioxochol-4-en-24-oyl-CoA + CoA <=> 3-Oxopregnene-20-carboxyl-CoA + Acetyl-CoA (R13471, EC 2.3.1.16). Catalysed by acetyl-CoA acyltransferase: fadA, fadI.
  3-[(3aS,4S,5R,7aS)-5-Hydroxy-7a-methyl-1-oxooctahydro-1H-inden-4-yl]-3-oxopropanoyl-CoA <=> (3aS,4S,5R,7aS)-5-Hydroxy-7a-methyl-1-oxooctahydro-1H-indene-4-carboxyl-CoA + Acetyl-CoA. 3-[(3aS,4S,5R,7aS)-5-Hydroxy-7a-methyl-1-oxooctahydro-1H-inden-4-yl]-3-oxopropanoyl-CoA + CoA <=> (3aS,4S,5R,7aS)-5-Hydroxy-7a-methyl-1-oxooctahydro-1H-indene-4-carboxyl-CoA + Acetyl-CoA (R13479, EC 2.3.1.16). Catalysed by acetyl-CoA acyltransferase: fadA, fadI.
  9-Carboxy-6-methyl-3,7-dioxononanoyl-CoA <=> 7-Carboxy-4-methyl-5-oxoheptanoyl-CoA. 9-Carboxy-6-methyl-3,7-dioxononanoyl-CoA + CoA <=> 7-Carboxy-4-methyl-5-oxoheptanoyl-CoA + Acetyl-CoA (R13483, EC 2.3.1.16). Catalysed by acetyl-CoA acyltransferase: fadA, fadI.

Other genes on the map
  torC (K0I73_04740): pentaheme c-type cytochrome TorC [K03532]
  torD (K0I73_04730): molecular chaperone TorD [K03533]
  fdx (K0I73_10910): ferredoxin, 2Fe-2S [K04755]

Modules complete in this genome
  Pentose phosphate pathway (Pentose phosphate cycle) (M00004)
  Pentose phosphate pathway, oxidative phase, glucose-6P => ribulose-5P (M00006)
  Pentose phosphate pathway, non-oxidative phase, fructose-6P => ribose-5P (M00007)
  Entner-Doudoroff pathway, glucose-6P => glyceraldehyde-3P + pyruvate (M00008)
  Assimilatory sulfate reduction, sulfate => H2S (M00176)
  Dissimilatory nitrate reduction, nitrate => ammonia (M00530)
  Phosphate acetyltransferase-acetate kinase pathway, acetyl-CoA => acetate (M00579)
  CAM (Crassulacean acid metabolism), dark (M00168)
  Methylcitrate cycle (M00982)
